Vitamin B6 metabolism in an organism or community that the file does not name
Subsystem of AH_model (Danielmoraisg/Master-degree), a genome-scale metabolic model of an organism or community that the file does not name. It holds 7 reactions and 5 genes.

1. R01708 C3 (Pyridoxine+NADP+=>Pyridoxal+NADPH+H+) (aabjh), EC 1.1.1.65
   C00314_Pyridoxine + C00006_NADP+ => C00250_Pyridoxal + C00005_NADPH + C00080_H+  (cytoplasmic)
   Genes: PLR1_KLULA_KLLA0B09658g

2. R00174 C3 (ATP+Pyridoxal=>ADP+Pyridoxalphosphate) (aadci), EC 2.7.1.35
   C00002_ATP + C00250_Pyridoxal => C00008_ADP + C00018_Pyridoxal phosphate  (cytoplasmic)
   Genes: BUD16_KLULA_KLLA0E22375g or BUD17_KLULA_KLLA0C08701g

3. R07456 C3 (D-Glyceraldehyde3-phosphate+D-Ribulose5-phosphate+L-Glutamine=>Pyridoxalphosphate+L-Glutamate+Orthophosphate+3H2O) (aadag)
   C00118_D-Glyceraldehyde 3-phosphate + C00199_D-Ribulose 5-phosphate + C00064_L-Glutamine => C00025_L-Glutamate + 3 C00001 + C00018_Pyridoxal phosphate + C00009_Orthophosphate  (cytoplasmic)

4. R01909 C3 (ATP+Pyridoxine=>ADP+Pyridoxinephosphate) (aadbj), EC 2.7.1.35
   C00314_Pyridoxine + C00002_ATP => C00627_Pyridoxine phosphate + C00008_ADP  (cytoplasmic)
   Genes: BUD16_KLULA_KLLA0E22375g or BUD17_KLULA_KLLA0C08701g

5. R00278 C3 (Pyridoxinephosphate+Oxygen=>Hydrogenperoxide+Pyridoxalphosphate) (aaecg), EC 1.4.3.5
   C00627_Pyridoxine phosphate + C00007_Oxygen => C00027_Hydrogen peroxide + C00018_Pyridoxal phosphate  (cytoplasmic)
   Genes: PDX3_KLULA_KLLA0B07062g

6. R02493 C3 (ATP+Pyridoxamine=>ADP+Pyridoxaminephosphate) (aadcb), EC 2.7.1.35
   C00002_ATP + C00534_Pyridoxamine => C00008_ADP + C00647_Pyridoxamine phosphate  (cytoplasmic)
   Genes: BUD16_KLULA_KLLA0E22375g or BUD17_KLULA_KLLA0C08701g

7. R01711 C3 (Pyridoxine+Oxygen=>Pyridoxal+Hydrogenperoxide) (aaigg), EC 1.1.3.12, 1.4.3.5
   C00314_Pyridoxine + C00007_Oxygen => C00250_Pyridoxal + C00027_Hydrogen peroxide  (cytoplasmic)
   Genes: PDX3_KLULA_KLLA0B07062g or YPR172W_KLULA_KLLA0B10824g